One subsystem of FSW8-bin-2_model_KBase_model (celawson87/reverseEcology), a genome-scale metabolic model of an organism or community that the file does not name: 9 reactions and 11 genes.
The model file names no subsystems; reactions are grouped by the subsystem or pathway that their identifiers have in BiGG, VMH, KEGG or MetaCyc, so a group may be only a fragment of its pathway.

reaction | equation | compartment | EC | gene rule | PMID
2 deoxy D ribose 5 phosphate acetaldehyde lyase D glyceraldehyde 3 phosphate forming | deoxyribose-5-phosphate <-> Acetaldehyde + Glyceraldehyde3-phosphate | cytosol_0 | 4.1.2.4 | FSW8-bin-2.genome.CDS.2082 or FSW8-bin-2.genome.CDS.747 or FSW8-bin-2.genome.CDS.1673 | -
sedoheptulose 7 phosphate D glyceraldehyde 3 phosphate glyceronetransferase | Glyceraldehyde3-phosphate + Sedoheptulose7-phosphate <-> D-fructose-6-phosphate + D-Erythrose4-phosphate | cytosol_0 | 2.2.1.2 | FSW8-bin-2.genome.CDS.1547 | -
Sedoheptulose 7 phosphate D glyceraldehyde 3 phosphate glycolaldehyde transferase | Glyceraldehyde3-phosphate + Sedoheptulose7-phosphate <-> ribose-5-phosphate + D-Xylulose5-phosphate | cytosol_0 | 2.2.1.1 | FSW8-bin-2.genome.CDS.1546 | -
D ribose 5 phosphate aldose ketose isomerase | ribose-5-phosphate <-> D-Ribulose5-phosphate | cytosol_0 | 5.3.1.6 | FSW8-bin-2.genome.CDS.1922 | -
D-Ribulose-5-phosphate 3-epimerase | D-Ribulose5-phosphate <-> D-Xylulose5-phosphate | cytosol_0 | 5.1.3.1 | FSW8-bin-2.genome.CDS.2282 | -
ATP D ribose 5 phosphate diphosphotransferase | ATP + ribose-5-phosphate <-> AMP + H+ + PRPP | cytosol_0 | 2.7.6.1 | FSW8-bin-2.genome.CDS.2590 | -
beta-D-Glucose-6-phosphate:NADP+ 1-oxoreductase | NADP + beta-D-Glucose 6-phosphate <-> NADPH + H+ + 6-phospho-D-glucono-1-5-lactone | cytosol_0 | 1.1.1.49 | FSW8-bin-2.genome.CDS.1853 | -
6-Phospho-D-glucono-1,5-lactone lactonohydrolase | H2O + 6-phospho-D-glucono-1-5-lactone -> H+ + 6-Phospho-D-gluconate | cytosol_0 | 3.1.1.31 | FSW8-bin-2.genome.CDS.1851 | -
6-Phospho-D-gluconate:NADP+ 2-oxidoreductase (decarboxylating) | NADP + 6-Phospho-D-gluconate -> NADPH + CO2 + D-Ribulose5-phosphate | cytosol_0 | 1.1.1.351, 1.1.1.44 | FSW8-bin-2.genome.CDS.1852 | -

Subsystem: Pentose phosphate pathway